One subsystem of 1196167.3 (emmamglass/PATHGENN), a genome-scale metabolic model of Listeria monocytogenes serotype 1/2a str. 10-4754: 18 reactions and 24 genes.
The model file names no subsystems; reactions are grouped by the subsystem or pathway that their identifiers have in BiGG, VMH, KEGG or MetaCyc, so a group may be only a fragment of its pathway.
Identifiers like lmo:lmo1586 are KEGG genes, often of other species, which seem to stand in for this genome's matching genes.

- ATP + NAD ⇌ NADP + ADP + H+ in the cytosol. Rxnbwi-19.X (EC 2.7.1.23), encoded by lmo:lmo1586 or lmo:lmo0968.
- Maleate + NH3 ⇌ Maleamate + H2O in the cytosol. Maleamate Amidohydrolase (EC 3.5.1.107), encoded by psab:PSAB_06990.
- H2O + NAD → AMP + 2 H+ + Nicotinamide ribonucleotide in the cytosol. NAD diphosphatase (EC 3.6.1.22, 3.6.1.9), encoded by acra:BSY15_422.
- Nicotinamide ribonucleotide + ATP ⇌ NAD + PPi in the cytosol. Atp:Nicotinamide-Nucleotide Adenylyltransferase, Nucleus (EC 2.7.7.1, 2.7.7.18), encoded by mul:MUL_3692 or lbw:C3V36_10360 or lmt:LMRG_00941 or smf:Smon_0517.
- H2O + Nicotinamide ribonucleotide ⇌ Phosphate + N-Ribosylnicotinamide in the cytosol. Nicotinamide ribonucleotide phosphohydrolase (EC 3.1.3.5), encoded by pbut:DTO10_09525 or bih:BIP78_1623 or pdh:B9T62_01610 or lmf:LMOf2365_0148.
- N-Ribosylnicotinamide + Phosphate ⇌ Nicotinamide + H+ + Ribose 1-phosphate in the cytosol. N-Ribosylnicotinamide:orthophosphate ribosyltransferase (EC 2.4.2.1), encoded by lmo:lmo1856 or lmo:lmo1953.
- H2O + Nicotinamide ⇌ NH3 + Niacin in the cytosol. Nicotinamidase (EC 3.5.1.19, 3.5.1.4), encoded by lmt:LMRG_02697.
- Nicotinate D-ribonucleoside + Phosphate ⇌ Niacin + H+ + Ribose 1-phosphate in the cytosol. Nicotinate D-ribonucleoside:orthophosphate ribosyltransferase (EC 2.4.2.1), encoded by lmo:lmo1856 or lmo:lmo1953.
- PPi + Nicotinate ribonucleotide ⇌ PRPP + Niacin in the cytosol. Nicotinate Phosphoribosyltransferase (EC 2.4.2.11), encoded by lmo:lmo1092 or aaxa:NCTC10138_01451.
- ATP + N-Ribosylnicotinamide ⇌ ADP + H+ + Nicotinamide ribonucleotide in the cytosol. ATP:N-ribosylnicotinamide 5'-phosphotransferase (EC 2.7.1.22), encoded by smf:Smon_0517.
- H2O + Nicotinamide ribonucleotide ⇌ NH3 + Nicotinate ribonucleotide in the cytosol. Nicotinamide-D-ribonucleotide amidohydrolase (EC 3.5.1.42), encoded by lmo:lmo1397.
- Nicotinate ribonucleotide + ATP → Deamido-NAD + PPi in the cytosol. Atp:Nicotinamide-Nucleotide Adenylyltransferase, Nucleus (EC 2.7.7.1, 2.7.7.18), encoded by mul:MUL_3692 or lbw:C3V36_10360 or lmt:LMRG_00941 or smf:Smon_0517.
- H2O + Deamido-NAD ⇌ AMP + 2 H+ + Nicotinate ribonucleotide in the cytosol. Deamino-NAD+ nucleotidohydrolase (EC 3.6.1.22, 3.6.1.9), encoded by acra:BSY15_422.
- H2O + Nicotinate ribonucleotide → Phosphate + Nicotinate D-ribonucleoside in the cytosol. Nicotinate D-ribonucleotide phosphohydrolase (EC 3.1.3.5), encoded by pbut:DTO10_09525 or bih:BIP78_1623 or pdh:B9T62_01610 or lmf:LMOf2365_0148.
- ATP + NH3 + Deamido-NAD → NAD + PPi + AMP + 2 H+ in the cytosol. Nad(+) Synthetase (EC 6.3.1.5, 6.3.5.1), encoded by ble:BleG1_2142 or lms:LMLG_2576.
- O2 + L-Aspartate → H2O2 + Iminoaspartate in the cytosol. L-Aspartate Oxidase (EC 1.4.3.16), encoded by lmoq:LM6179_2793.
- Iminoaspartate + Glycerone-phosphate → Quinolinate + 2 H2O + Phosphate + H+ in the cytosol. Quinolinate Synthase (EC 2.5.1.72), encoded by saga:M5M_19155 or lmo:lmo2025.
- 2,5-Dihydroxypyridine + O2 → N-Formyl maleamic acid + H+ in the cytosol. 2,5-Dihydroxypyridine:Oxygen 5,6-Oxidoreductase (EC 1.13.11.9), encoded by has:Halsa_0295.

Subsystem: Nicotinate and nicotinamide metabolism